Cardiolipin Biosynthesis CL(22:6(4Z,7Z,10Z,13Z,16Z,19Z)/20:5(5Z,8Z,11Z,14Z,17Z)/22:5(4Z,7Z,10Z,13Z,16Z)/22:5(7Z,10Z,13Z,16Z,19Z)) (SMP0252813)

Organism: Homo sapiens
Category: Metabolite Pathway / Metabolic

Description
Cardiolipin (CL) is an important component of the inner mitochondrial membrane where it constitutes about 20% of the total lipid composition. It is essential for the optimal function of numerous enzymes that are involved in mitochondrial energy metabolism (Wikipedia). Cardiolipin biosynthesis occurs mainly in the mitochondria, but there also exists an alternative synthesis route for CDP-diacylglycerol that takes place in the endoplasmic reticulum. This second route may supplement this pathway. All membrane-localized enzymes are coloured dark green in the image. First, dihydroxyacetone phosphate (or glycerone phosphate) from glycolysis is used by the cytosolic enzyme glycerol-3-phosphate dehydrogenase [NAD(+)] to synthesize sn-glycerol 3-phosphate. Second, the mitochondrial outer membrane enzyme glycerol-3-phosphate acyltransferase esterifies an acyl-group to the sn-1 position of sn-glycerol 3-phosphate to form 1-acyl-sn-glycerol 3-phosphate (lysophosphatidic acid or LPA). Third, the enzyme 1-acyl-sn-glycerol-3-phosphate acyltransferase converts LPA into phosphatidic acid (PA or 1,2-diacyl-sn-glycerol 3-phosphate) by esterifying an acyl-group to the sn-2 position of the glycerol backbone. PA is then transferred to the inner mitochondrial membrane to continue cardiolipin synthesis. Fourth, magnesium-dependent phosphatidate cytidylyltransferase catalyzes the conversion of PA into CDP-diacylglycerol. Fifth, CDP-diacylglycerol--glycerol-3-phosphate 3-phosphatidyltransferase synthesizes phosphatidylglycerophosphate (PGP). Sixth, phosphatidylglycerophosphatase and protein-tyrosine phosphatase dephosphorylates PGP to form phosphatidylglycerol (PG). Last, cardiolipin synthase catalyzes the synthesis of cardiolipin by transferring a phosphatidyl group from a second CDP-diacylglycerol to PG. It requires a divalent metal cation cofactor.

Reactions among these elements
1. Dihydroxyacetone phosphate + NADH => Glycerol 3-phosphate + NAD; catalysed by Glycerol-3-phosphate dehydrogenase [NAD(+)], cytoplasmic (GPD1)
2. Docosahexaenoyl-CoA + Glycerol 3-phosphate => Coenzyme A + LysoPA(22:6(4Z,7Z,10Z,13Z,16Z,19Z)/0:0); catalysed by Glycerol-3-phosphate acyltransferase (GPAM)

Proteins
Glycerol-3-phosphate dehydrogenase [NAD(+)], cytoplasmic (GPD1, P21695); 1-Acyl-sn-glycerol-3-phosphate acyltransferase epsilon (AGPAT5, Q9NUQ2); Phosphatidate cytidylyltransferase 2 (CDS2, O95674); CDP-diacylglycerol--glycerol-3-phosphate 3-phosphatidyltransferase, mitochondrial (PGS1, Q32NB8); Phosphatidylglycerophosphatase and protein-tyrosine phosphatase 1 (PTPMT1, Q8WUK0); Cardiolipin synthase (CRLS1, Q9UJA2); Glycerol-3-phosphate acyltransferase

Genes in the diagram
GPAM

Metabolites
CDP-DG(22:5(4Z,7Z,10Z,13Z,16Z)/22:5(7Z,10Z,13Z,16Z,19Z)); Coenzyme A; Cytidine monophosphate; Cytidine triphosphate; Dihydroxyacetone phosphate; Docosahexaenoyl-CoA; Eicosapentaenoyl-CoA; Glycerol 3-phosphate; Hydrogen Ion; LysoPA(22:6(4Z,7Z,10Z,13Z,16Z,19Z)/0:0); NAD; NADH; PA(22:6(4Z,7Z,10Z,13Z,16Z,19Z)/20:5(5Z,8Z,11Z,14Z,17Z)); PG(16:0/16:0); Phosphate; Pyrophosphate; Water

References
PMID 16678169, PMID 21173190, PMID 22409430, PMID 16460752, PMID 24549054, PMID 7772607, PMID 14702039, PMID 17974005